Phosphatidylcholine Biosynthesis PC(14:1(9Z)/20:4(5Z,8Z,11Z,14Z)) (SMP0086776, PW087795)

Organism: Rattus norvegicus
Category: Metabolite Pathway / Metabolic

Description
Phosphatidylcholines (PC) are a class of phospholipids that incorporate a phosphocholine headgroup into a diacylglycerol backbone. They are the most abundant phospholipid in eukaryotic cell membranes and has both structural and signalling roles. In eukaryotes, there exist two phosphatidylcholine biosynthesis pathways: the Kennedy pathway and the methylation pathway. The Kennedy pathway begins with the direct phosphorylation of free choline into phosphocholine followed by conversion into CDP-choline and subsequently phosphatidylcholine. It is the major synthesis route in animals. The methylation pathway involves the 3 successive methylations of phosphatidylethanolamine to form phosphatidylcholine. The first reaction of the Kennedy pathway involves the cytosol-localized enzyme choline/ethanolamine kinase catalyzing the conversion of choline into phosphocholine. Second, choline-phosphate cytidylyltransferase, localized to the endoplasmic reticulum membrane, catalyzes the conversion of phosphocholine to CDP-choline. Last, choline/ethanolaminephosphotransferase catalyzes phosphatidylcholine biosynthesis from CDP-choline. It requires either magnesium or manganese ions as cofactors. A parallel Kennedy pathway forms phosphatidylethanolamine from ethanolamine - the only difference being a different enzyme, ethanolamine-phosphate cytidylyltransferase, catalyzing the second step. Phosphatidylethanolamine is also synthesized from phosphatidylserine in the mitochondrial membrane by phosphatidylserine decarboxylase. Phosphatidylethanolamine funnels into the methylation pathway in which phosphatidylethanolamine N-methyltransferase (PEMT) then catalyzes three sequential N-methylation steps to convert phosphatidylethanolamine to phosphatidylcholine. PEMT uses S-adenosyl-L-methionine as a methyl donor.

Reactions
1. PS(14:1(9Z)/20:4(5Z,8Z,11Z,14Z)) => PE(14:1(9Z)/20:4(5Z,8Z,11Z,14Z)) + Carbon dioxide; catalyst: Phosphatidylserine decarboxylase proenzyme, mitochondrial (Pisd)
2. Transport: PE(14:1(9Z)/20:4(5Z,8Z,11Z,14Z)) [Endoplasmic Reticulum Membrane] => PE(14:1(9Z)/20:4(5Z,8Z,11Z,14Z)) [Mitochondrial membrane]
3. Transport: PE(14:1(9Z)/20:4(5Z,8Z,11Z,14Z)) [Mitochondrial Inner Membrane] => PE(14:1(9Z)/20:4(5Z,8Z,11Z,14Z)) [Mitochondrial membrane]
4. PE(14:1(9Z)/20:4(5Z,8Z,11Z,14Z)) + S-Adenosylmethionine => S-Adenosylhomocysteine + PE-NMe(14:1(9Z)/20:4(5Z,8Z,11Z,14Z)); catalyst: Phosphatidylethanolamine N-methyltransferase (Pemt)
5. PE-NMe(14:1(9Z)/20:4(5Z,8Z,11Z,14Z)) + S-Adenosylmethionine => S-Adenosylhomocysteine + PE-NMe2(14:1(9Z)/20:4(5Z,8Z,11Z,14Z)); catalyst: Phosphatidylethanolamine N-methyltransferase (Pemt); EC 2.1.1.71
6. PE-NMe2(14:1(9Z)/20:4(5Z,8Z,11Z,14Z)) + S-Adenosylmethionine => S-Adenosylhomocysteine + PC(14:1(9Z)/20:4(5Z,8Z,11Z,14Z)); catalyst: Phosphatidylethanolamine N-methyltransferase (Pemt); EC 2.1.1.71
7. Transport: PC(14:1(9Z)/20:4(5Z,8Z,11Z,14Z)) [Endoplasmic Reticulum Membrane] => PC(14:1(9Z)/20:4(5Z,8Z,11Z,14Z)) [Mitochondrial membrane]
8. Ethanolamine + Adenosine triphosphate => Adenosine diphosphate + Hydrogen Ion + O-Phosphoethanolamine; catalyst: Choline/ethanolamine kinase (Chka); EC 2.7.1.82
9. Cytidine triphosphate + O-Phosphoethanolamine => CDP-Ethanolamine + Pyrophosphate; catalyst: Ethanolamine-phosphate cytidylyltransferase (Pcyt2); EC 2.7.7.14
10. CDP-Ethanolamine + DG(14:1(9Z)/20:4(5Z,8Z,11Z,14Z)/0:0) => Cytidine monophosphate + PE(14:1(9Z)/20:4(5Z,8Z,11Z,14Z)); catalyst: Cholinephosphotransferase 1 (Chpt1)
11. Choline + Adenosine triphosphate => Adenosine diphosphate + Phosphorylcholine; catalyst: Choline/ethanolamine kinase (Chka)
12. Cytidine triphosphate + Phosphorylcholine => CDP-Choline + Pyrophosphate; catalyst: Choline-phosphate cytidylyltransferase (Pcyt1a); EC 2.7.7.15
13. CDP-Choline + DG(14:1(9Z)/20:4(5Z,8Z,11Z,14Z)/0:0) => Cytidine monophosphate + Hydrogen Ion + PC(14:1(9Z)/20:4(5Z,8Z,11Z,14Z)); catalyst: Cholinephosphotransferase 1 (Chpt1)

Proteins
Phosphatidylethanolamine N-methyltransferase (Pemt, Q08388); Phosphatidylserine decarboxylase proenzyme, mitochondrial (Pisd, D3ZAW2); Choline-phosphate cytidylyltransferase A (Pcyt1a, P19836); Ethanolamine-phosphate cytidylyltransferase (Pcyt2, O88637); Choline kinase alpha (Chka, Q01134); Cholinephosphotransferase 1 (Chpt1, Q66H21)

Metabolites
Adenosine diphosphate; Adenosine triphosphate; CDP-Choline; CDP-Ethanolamine; Carbon dioxide; Choline; Cytidine monophosphate; Cytidine triphosphate; DG(14:1(9Z)/20:4(5Z,8Z,11Z,14Z)/0:0); Ethanolamine; Hydrogen Ion; O-Phosphoethanolamine; PC(14:1(9Z)/20:4(5Z,8Z,11Z,14Z)); PE(14:1(9Z)/20:4(5Z,8Z,11Z,14Z)); PE-NMe(14:1(9Z)/20:4(5Z,8Z,11Z,14Z)); PE-NMe2(14:1(9Z)/20:4(5Z,8Z,11Z,14Z)); PS(14:1(9Z)/20:4(5Z,8Z,11Z,14Z)); Phosphorylcholine; Pyrophosphate; S-Adenosylhomocysteine; S-Adenosylmethionine

References
PMID 10493918, PMID 15489334, PMID 22673903, PMID 2166941, PMID 8381041